1262779.0 (lanl/friendlyNets): Valine, leucine and isoleucine biosynthesis
Organism: Clostridium sp. CAG:217
11 reactions and 7 genes.
The model file names no subsystems; reactions are grouped by the subsystem or pathway that their identifiers have in BiGG, VMH, KEGG or MetaCyc, so a group may be only a fragment of its pathway.

1. acetyl-CoA:3-methyl-2-oxobutanoate C-acetyltransferase (thioester-hydrolysing, carboxymethyl-forming) (rxn00902_c0), EC 2.3.3.13, 4.1.3.12
   H2O + Acetyl-CoA + 3-Methyl-2-oxobutanoate -> 2-Isopropylmalate + CoA + H+  (cytosol)
   Genes: CDB51606.1

2. 2-Isopropylmalate hydro-lyase (rxn02789_c0), EC 4.2.1.33
   2-Isopropylmalate <-> H2O + 2-Isopropylmaleate  (cytosol)
   Genes: CDB51083.1 or CDB51082.1 or (CDB51083.1 and CDB51082.1)

3. 3-Isopropylmalate hydro-lyase (rxn02811_c0), EC 4.2.1.33
   3-Isopropylmalate <-> 2-Isopropylmaleate + H2O  (cytosol)
   Genes: CDB51083.1 or CDB51082.1 or (CDB51083.1 and CDB51082.1)

4. (R)-2,3-Dihydroxy-3-methylpentanoate:NADP+ oxidoreductase (isomerizing) (rxn03435_c0), EC 1.1.1.86
   2,3-Dihydroxy-3-methylvalerate + NADP <-> (R)-3-Hydroxy-3-methyl-2-oxopentanoate + NADPH + H+  (cytosol)
   Genes: CDB51448.1

5. 3-Isopropylmalate:NAD+ oxidoreductase (rxn03062_c0), EC 1.1.1.85
   NAD + 3-Isopropylmalate <-> 2-isopropyl-3-oxosuccinate + NADH + H+  (cytosol)
   Genes: CDB51605.1

6. 2-Oxo-4-methyl-3-carboxypentanoate decarboxylation (rxn01208_c0)
   H+ + 2-isopropyl-3-oxosuccinate -> CO2 + 4MOP  (cytosol)

7. (R)-2,3-Dihydroxy-3-methylpentanoate hydro-lyase (rxn03437_c0), EC 4.2.1.9
   2,3-Dihydroxy-3-methylvalerate -> H2O + 3MOP  (cytosol)
   Genes: CDB51529.1

8. (2R,3S)-3-methylmalate:NAD+ oxidoreductase (rxn00735_c0), EC 1.1.1.85
   NADH + CO2 + 2-Oxobutyrate <-> D-erythro-3-Methylmalate + NAD  (cytosol)
   Genes: CDB51605.1

9. (R)-2,3-Dihydroxy-3-methylbutanoate:NADP+ oxidoreductase (isomerizing) (rxn03068_c0), EC 1.1.1.86
   NADP + 2,3-Dihydroxy-isovalerate <-> 2-Oxo-3-hydroxyisovalerate + NADPH + H+  (cytosol)
   Genes: CDB51448.1

10. pyruvate:2-oxobutanoate acetaldehydetransferase (decarboxylating) (rxn08043_c0), EC 2.2.1.6
   Pyruvate + H+ + 2-Oxobutyrate -> 2-Aceto-2-hydroxybutanoate + CO2  (cytosol)
   Genes: CDB51081.1

11. (S)-2-Aceto-2-hydroxybutanoate:NADP+ oxidoreductase (isomerizing) (rxn03436_c0), EC 1.1.1.86, 5.4.99.3
   2-Aceto-2-hydroxybutanoate -> (R)-3-Hydroxy-3-methyl-2-oxopentanoate  (cytosol)

Genes: CDB51606.1, CDB51448.1, CDB51083.1, CDB51082.1, CDB51605.1, CDB51529.1, CDB51081.1